blankName (saracardoso/Metabolic_Models): Eicosanoid metabolism
Organism: Homo sapiens
30 reactions and 32 genes.

- arachidonate + O2 => 12(R)-HPETE in the cytosol. MAR08545 (EC 1.13.11.-), encoded by ALOX12B.
- (13E)-11alpha-hydroxy-9,15-dioxoprost-13-enoate + H+ + NADPH <=> NADP+ + prostaglandin E1 in the cytosol. MAR08546, encoded by DHRS4 or CBR1 or CBR3.
- H2O + leukotriene C4 => glycine + leukotriene F4 in the cytosol. MAR08547, no gene assigned. Closed in the default model.
- H2O + LTD4 <=> glycine + leukotriene E4 in the cytosol. MAR08552, no gene assigned.
- H2O + leukotriene F4 <=> glutamate + leukotriene E4 in the cytosol. MAR08549, no gene assigned.
- GSH + leukotriene A4 => leukotriene C4 in the endoplasmic reticulum. MAR08550 (EC 4.4.1.20), encoded by LTC4S. Closed in the default model.
- H2O + leukotriene C4 => glutamate + LTD4 in the endoplasmic reticulum. MAR08548 (EC 2.3.2.2), encoded by GGT5 or GGT1 or GGTLC2 or GGT7 or GGT2P or GGTLC1 or GGT6. Closed in the default model.
- arachidonate + H+ + NADPH + O2 => 12-hydroxy-arachidonate + H2O + NADP+ in the endoplasmic reticulum. MAR08554 (EC 1.14.14.1), encoded by CYP2F1.
- arachidonate + H+ + NADPH + O2 => 18-hydroxy-arachidonate + H2O + NADP+ in the endoplasmic reticulum. MAR08555 (EC 1.14.14.1), encoded by CYP4F8.
- arachidonate + H+ + NADPH + O2 => 10-HETE + H2O + NADP+ in the endoplasmic reticulum. MAR08556 (EC 1.14.14.1), encoded by CYP4F12.
- arachidonate + H+ + NADPH + 2 O2 => H2O + NADP+ + prostaglandin H2 in the cytosol. MAR08557 (EC 1.14.99.1), encoded by PTGS2 or PTGS1. Closed in the default model.
- arachidonate + H+ + NADPH + 2 O2 => H2O + NADP+ + prostaglandin H2 in the endoplasmic reticulum. MAR08558 (EC 1.14.99.1), encoded by PTGS2 or PTGS1. Closed in the default model.
- prostaglandin D2 => prostaglandin H2 in the endoplasmic reticulum. MAR08559 (EC 5.3.99.2), encoded by PTGDS or HPGDS. Closed in the default model.
- prostaglandin E2 => prostaglandin H2 in the endoplasmic reticulum. MAR08560 (EC 5.3.99.3), encoded by PTGES3 or PTGES2 or PTGES. Closed in the default model.
- 20-OH-LTB4 + O2 => 20-COOH-LTB4 + H+ + H2O in the endoplasmic reticulum. MAR08561, no gene assigned. Closed in the default model.
- 20-OH-LTB4 + NADPH + 1.5 O2 => 20-COOH-LTB4 + 2 H2O + NADP+ in the endoplasmic reticulum. Cytochrome P450 Leukotriene B4, no gene assigned. PMID 11160764, 2172735, 3001504. Closed in the default model.
- prostaglandin E2 => H2O + prostaglandin A2 in the mitochondria. RE2078M, no gene assigned. PMID 10200320, 234423. Closed in the default model.
- 6,7-dihydro-5-oxo-12-epi-LTB4 + ATP + CoA => 5-oxo-12(R)-hydroxy-eicosa-(8E,10E,14Z)-trienoyl-CoA + AMP + PPi in the mitochondria. Long-Chain-Fatty-Acid- Coenzyme A Ligase (EC 6.2.1.3), encoded by ACSL4 or ACSL3 or ACSL1 or ACSL6 or ACSL5. PMID 9784915. Closed in the default model.
- 6,7-dihydro-5-oxo-12-epi-LTB4 + ATP + CoA <=> 5-oxo-12(R)-hydroxy-eicosa-(8E,10E,14Z)-trienoyl-CoA + AMP + PPi in the endoplasmic reticulum. Long-Chain-Fatty-Acid- Coenzyme A Ligase (EC 6.2.1.3), encoded by ACSL4 or ACSL3 or SLC27A2 or ACSL1 or ACSL6 or ACSL5. PMID 9784915.
- 6,7-dihydro-5-oxo-12-epi-LTB4 + ATP + CoA <=> 5-oxo-12(R)-hydroxy-eicosa-(8E,10E,14Z)-trienoyl-CoA + AMP + PPi in the peroxisome. Long-Chain-Fatty-Acid- Coenzyme A Ligase (EC 6.2.1.3), encoded by ACSL4 or ACSL3 or SLC27A2 or ACSL1 or ACSL6 or ACSL5. PMID 9784915.
- prostaglandin J2 => delta-12-prostaglandin J2 in the endoplasmic reticulum. RE3421R, no gene assigned. PMID 11786541, 8521498. Closed in the default model.
- 10,11-dihydro-12-epi-LTB4 + H+ + NADPH + O2 => 20-OH-10,11-dihydro-LTB4 + H2O + NADP+ in the cytosol. Leukotriene-B4 20-Monooxygenase (EC 1.14.13.30), no gene assigned. PMID 8244977, 9862787.
- H+ + NADPH + O2 + 10,11-dihydro-12-epi-LTB4 => 20-OH-10,11-dihydro-LTB4 + H2O + NADP+ in the endoplasmic reticulum. Leukotriene-B4 20-Monooxygenase (EC 1.14.13.30), encoded by CYP4F22 or CYP4F2 or CYP4F3. PMID 8244977, 9862787. Closed in the default model.
- 10,11-dihydro-12-epi-LTB4 + ATP + CoA <=> 10,11-dihydro-LTB4-CoA + AMP + PPi in the mitochondria. Long-Chain-Fatty-Acid- Coenzyme A Ligase (EC 6.2.1.3), encoded by ACSL4 or ACSL3 or ACSL1 or ACSL6 or ACSL5. PMID 9784915.
- ATP + CoA + 10,11-dihydro-12-epi-LTB4 => 10,11-dihydro-LTB4-CoA + AMP + PPi in the endoplasmic reticulum. Long-Chain-Fatty-Acid- Coenzyme A Ligase (EC 6.2.1.3), encoded by ACSL4 or ACSL3 or SLC27A2 or ACSL1 or ACSL6 or ACSL5. PMID 9784915. Closed in the default model.
- 10,11-dihydro-12-epi-LTB4 + ATP + CoA <=> 10,11-dihydro-LTB4-CoA + AMP + PPi in the peroxisome. Long-Chain-Fatty-Acid- Coenzyme A Ligase (EC 6.2.1.3), encoded by ACSL4 or ACSL3 or SLC27A2 or ACSL1 or ACSL6 or ACSL5. PMID 9784915.
- 3 arachidonate + 5 H+ + 5 O2- => 3 12-peroxy-(5Z,8Z,10E,14Z)-eicosatetraenoate + 4 H2O in the cytosol. RE3452C, no gene assigned. PMID 2123555.
- 15(S)-HPETE <=> 15(S)-HEPE + H2O in the cytosol. RE3490C (EC 3.1.2.2), no gene assigned. PMID 11034610.
- NAD+ + prostaglandin F2alpha <=> H+ + NADH + 15-Keto-Prostaglandin F2A in the cytosol. Formation of 15-Keto-Prostaglandin F2A (EC 1.1.1.141, 1.1.1.196), encoded by HPGD. PMID 21962087.
- H2O + thromboxane A2 <=> thromboxane B2 in the cytosol. Formation of Thromboxane B2, no gene assigned. PMID 21962087.

Genes: ALOX12B, DHRS4, CBR1, CBR3, GGT5, GGT1, GGTLC2, GGT7, GGT2P, GGTLC1, GGT6, LTC4S, CYP2F1, CYP4F8, CYP4F12, PTGS2, PTGS1, PTGDS, HPGDS, PTGES3, PTGES2, PTGES, ACSL4, ACSL3, ACSL1, ACSL6, ACSL5, SLC27A2, CYP4F22, CYP4F2, CYP4F3, HPGD